One subsystem of AGORA2 Staphylococcus aureus M1244, a genome-scale metabolic model of Staphylococcus aureus M1244, version 2.01: 7 reactions and 9 genes.

1. Formate Dehydrogenase, EC 1.2.1.2
   Formate + NAD+ => CO2 + NADH  (cytosol)
   Genes: WWE_RS07670 or WWE_RS04795 or WWE_RS07530

2. Glycoaldehyde:CO2 ligase, EC 4.1.1.40
   CO2 + glycolaldehyde => H+ + 3-hydroxypyruvate  (cytosol)

3. glu-L[c]:ferredoxin oxidoreductase (transaminating), EC 1.4.7.1
   Oxidized ferredoxin + 2 L-glutamate <=> 2-Oxoglutarate + Reduced ferredoxin + L-glutamine  (cytosol)
   Genes: WWE_RS08410

4. Glyoxylate Oxidase
   glyoxylate + H2O + NAD+ => 2 H+ + NADH + oxalate(2-)  (cytosol)
   Genes: WWE_RS06745 or WWE_RS05860

5. Glycolate dehydrogenase (NAD), EC 1.1.1.26
   glyoxylate + H+ + NADH => glycolate + NAD+  (cytosol)
   Genes: (WWE_RS07645 or WWE_RS13105) and (WWE_RS07645 or WWE_RS13105)

6. Glycolate Dehydrogenase (NADP), EC 1.1.1.79
   glyoxylate + H+ + NADPH => glycolate + NADP+  (cytosol)
   Genes: (WWE_RS13105 or WWE_RS07645) and (WWE_RS13105 or WWE_RS07645)

7. Phosphoglycolate Phosphatase, EC 3.1.3.18
   2-phosphonatoglycolate(3-) + H2O => glycolate + phosphate  (cytosol)
   Genes: WWE_RS07725

Genes: WWE_RS07670, WWE_RS04795, WWE_RS07530, WWE_RS08410, WWE_RS06745, WWE_RS05860, WWE_RS07645, WWE_RS13105, WWE_RS07725

Subsystem: Glyoxylate and dicarboxylate metabolism